AGORA2 Enterococcus faecium E1039: Reactions with no subsystem
Organism: Enterococcus faecium E1039
9 reactions and 15 genes.

reaction | equation | compartment | EC | gene rule | PMID
ATPS4: ATP synthase (four protons for one ATP) | ADP [cytosol] + 4 H+ [extracellular space] + phosphate [cytosol] → ATP [cytosol] + H2O [cytosol] + 3 H+ [cytosol] | several | 3.6.3.14 | unknown genes and EFME1039_RS11890 and unknown gene and EFME1039_RS11900 and EFME1039_RS11880 and EFME1039_RS11885 and unknown gene and EFME1039_RS11895 | -
FE2DH: Fe2 NAD oxidoreductase | 2 Fe2+ + H+ + NAD+ ⇌ 2 Fe3+ + NADH | cytosol | - | EFME1039_RS08135 or EFME1039_RS12700 or EFME1039_RS14250 | -
bio1 | 0.0079397 10-Formyltetrahydrofolate + 0.0079397 2-Demethylmenaquinone 8 + 0.0079397 5-Methyltetrahydrofolate + 0.0079397 acyl carrier protein + 0.0018061 Peptidoglycan polymer (n subunits) + 0.0079397 Adenosylcobalamin + 0.0018061 Anteisoheptadecanoyllipoteichoic acid (n=24), linked, unsubstituted + 0.0018061 Anteisoheptadecanoyllipoteichoic acid (n=24), linked, N-acetyl-D-glucosamine + 0.0018061 Anteisoheptadecanoyllipoteichoic acid (n=24), linked, D-alanine substituted + 0.0018061 Anteisoheptadecanoyllipoteichoic acid (n=24), linked, glucose substituted + 0.26756 L-alanine + 0.0079397 S-Adenosyl-L-methionine + 0.1934 L-arginine + 0.14833 L-asparagine + 0.14833 L-aspartate + 41.2914 ATP + 0.0079397 calcium(2+) + 0.0079397 Chloride + 0.0085871 cardiolipin (tetraoctadecanoyl, n-C18:0) + 0.0085871 cardiolipin (14-methyl-hexadecanoyl, anteiso-C17) + 0.0085871 cardiolipin (15-methyl-hexadecanoyl, iso-C17) + 0.0079397 CoA + 0.0079397 Co2+ + 0.026124 CTP + 0.0079397 Cu2+ + 0.056954 L-cysteine + 0.016664 dATP + 0.010213 dCTP + 0.010213 dGTP + DNA replication + 0.016664 dTTP + 0.0079397 FAD + 0.0079397 Fe2+ + 0.0079397 Fe3+ + 0.261 L-glutamine + 0.261 L-glutamate + 0.40933 Glycine + 0.0018061 glycerol teichoic acid (n=45), linked, unsubstituted + 0.0018061 glycerol teichoic acid (n=45), linked, D-ala substituted + 0.0018061 glycerol teichoic acid (n=45), linked, glucose substituted + 0.0079397 Reduced glutathione + 0.042403 GTP + 41.257 H+ + 0.081948 L-histidine + 0.0018061 Isoheptadecanoyllipoteichoic acid (n=24), linked, unsubstituted + 0.0018061 Isoheptadecanoyllipoteichoic acid (n=24), linked, N-acetyl-D-glucosamine + 0.0018061 Isoheptadecanoyllipoteichoic acid (n=24), linked, D-alanine substituted + 0.0018061 Isoheptadecanoyllipoteichoic acid (n=24), linked, glucose substituted + 0.27043 L-isoleucine + 0.0079397 potassium + 0.34746 L-leucine + 0.3237 L-lysine + 0.1135 L-methionine + 0.0079397 magnesium + 0.0079397 Mn2+ + 0.0079397 Menaquinone 8 + 0.0079397 NAD+ + 0.0079397 NADP+ + 0.0085871 phosphatidylethanolamine (dioctadecanoyl, n-C18:0) + 0.0085871 Phosphatidylethanolamine (14-methyl-hexadecanoyl, anteiso-C17) + 0.0085871 Phosphatidylethanolamine (15-methyl-hexadecanoyl, iso-C17) + 0.0085871 Phosphatidylglycerol (dioctadecanoyl, n-C18:0) + 0.0085871 Phosphatidylglycerol (14-methyl-hexadecanoyl, anteiso-C17) + 0.0085871 Phosphatidylglycerol (15-methyl-hexadecanoyl, iso-C17) + 0.17619 L-phenylalanine + 0.0079397 Protoheme + 0.16103 L-proline + Protein biosynthesis + 0.0079397 Putrescine + 0.0079397 Pyridoxal 5-phosphate + 0.0079397 Ubiquinone-8 + 0.0079397 Riboflavin + RNA transcription + 0.21675 L-serine + 0.0079397 Siroheme + 0.0079397 sulfate + 0.0079397 Spermidine + 0.0018061 Stearoyllipoteichoic acid (n=24), linked, unsubstituted + 0.0018061 Stearoyllipoteichoic acid (n=24), linked, N-acetyl-D-glucosamine + 0.0018061 Stearoyllipoteichoic acid (n=24), linked, D-alanine substituted + 0.0018061 Stearoyllipoteichoic acid (n=24), linked, glucose substituted + 0.0018061 minor teichoic acid (acetylgalactosamine glucose phosphate, n=30) + 0.0079397 5,6,7,8-Tetrahydrofolate + 0.0079397 Thiamine diphosphate + 0.18684 L-threonine + 0.054496 L-tryptophan + 0.11104 L-tyrosine + 0.0018061 Undecaprenyl diphosphate + 0.028225 UTP + 0.30772 L-valine + 0.0079397 Zinc → 0.0072242 Peptidoglycan polymer (n-1 subunits) + 41.257 ADP + 0.0079397 apoprotein + Produced biomass + 0.0079397 Cobinamide + 0.0079397 5,6-Dimethylbenzimidazole + 45.354 H2O + 41.2491 phosphate + 0.1849 Diphosphate | cytosol | - | - | -
FLVRx: flavin reductase (NAD) | H+ + NADH + Riboflavin → NAD+ + Reduced riboflavin | cytosol | 1.5.1.36, 1.5.1.41 | EFME1039_RS06215 | -
FRDO: frdo | Reduced ferredoxin + NADP+ → Oxidized ferredoxin + H+ + NADPH | cytosol | 1.18.1.2 | WP_002296073.1 | -
NADH10: NADH dehydrogenase (menaquinone-8 & 0 protons) | H+ + Menaquinone 8 + NADH → Menaquinol 8 + NAD+ | cytosol | 1.6.5.3 | EFME1039_RS08290 or E6A31_RS06170 or WP_002287459.1 | -
NADH5: NADH dehydrogenase (ubiquinone-8 ) | H+ + NADH + Ubiquinone-8 → NAD+ + Ubiquinol-8 | cytosol | 1.6.5.3 | WP_002287459.1 or EFME1039_RS08290 or E6A31_RS06170 | -
NADH9: NADH dehydrogenase (demethylmenaquinone-8 & 0 protons) | 2-Demethylmenaquinone 8 + H+ + NADH → 2-Demethylmenaquinol 8 + NAD+ | cytosol | 1.6.5.3 | WP_002287459.1 or EFME1039_RS08290 or E6A31_RS06170 | -
SNG3PQOR: sn-glycerol 3-phosphate:quinone oxidoreductase | Glycerol 3-phosphate + Chinone ⇌ Dihydroxyacetone phosphate + Hydroquinone | cytosol | - | E6A31_RS10220 or WP_002319232.1 | -